One subsystem of Escherichia coli str. K-12 substr. MG1655 (brsynth/rpExtractSink), a genome-scale metabolic model of Escherichia coli K-12: 3 reactions and 4 genes.
The model file names no subsystems; reactions are grouped by the subsystem or pathway that their identifiers have in BiGG, VMH, KEGG or MetaCyc, so a group may be only a fragment of its pathway.

1. R3FB7A5C0, EC 2.7.1.23
   ATP + NAD(+) → H(+) + NADP(+) + ADP  (cytoplasm)
   Genes: NADK_ECOLI
   Rhea 18629, 18630; KEGG R00104; MetaNetX MNXR101882

2. R94D814CE, EC 3.1.3.-, 3.1.3.1, 3.1.3.2
   H2O + NADP(+) → NAD(+) + phosphate  (cytoplasm)
   Rhea 28050, 28051; KEGG R00118; MetaNetX MNXR101798

3. R6922C0AF, EC 1.6.1.1, 1.6.1.2, 1.6.1.3
   NADPH + NAD(+) → NADH + NADP(+)  (cytoplasm)
   Genes: (PNTA_ECOLI and PNTB_ECOLI) or STHA_ECOLI
   Rhea 11692, 11693; KEGG R00112; MetaNetX MNXR101898

Genes: NADK_ECOLI, PNTA_ECOLI, PNTB_ECOLI, STHA_ECOLI

Subsystem: metacyc:NAD/NADH phosphorylation and dephosphorylation